SRR9205709.asm1 (Gibbons-Lab/2021_microbiome_course_data): Cofactor and Prosthetic Group Metabolism
Organism: an organism or community that the file does not name
21 reactions and 25 genes.
The model file names no subsystems; reactions are grouped by the subsystem or pathway that their identifiers have in BiGG, VMH, KEGG or MetaCyc, so a group may be only a fragment of its pathway.

- 2-Amino-4-hydroxy-6-(erythro-1,2,3-trihydroxypropyl)dihydropteridine triphosphate + 3 H2O -> Dihydroneopterin + 2 H+ + 3 Phosphate in the cytosol. Alkaline phosphatase (Dihydroneopterin), encoded by k141_62_212.
- GTP + 3 H2O -> 2 5 Diamino 6 hydroxy 4 5 phosphoribosylamino pyrimidine + Formate + 2 H+ + Diphosphate in the cytosol. GTP cyclohydrolase II, encoded by k141_83_7.
- ATP + GTP -> AMP + Guanosine 3'-diphosphate 5'-triphosphate + H+ in the cytosol. ATP:GTP 3'-diphosphotransferase (EC 2.7.6.5), encoded by k141_57_146.
- 6-hydroxymethyl dihydropterin + ATP -> 6-hydroxymethyl-dihydropterin pyrophosphate + AMP + H+ in the cytosol. 6-hydroxymethyl-dihydropterin pyrophosphokinase, encoded by k141_90_72.
- ATP + H+ + Lipoate -> Lipoyl-AMP + Diphosphate in the cytosol. Lipoate-ATP adenylate transferase, encoded by k141_23_30.
- H2O + NMN -> Phosphate + N Ribosylnicotinamide in the cytosol. Nicotinamide ribonucleotide phosphohydrolase, encoded by k141_4_33.
- Phosphate + N Ribosylnicotinamide <-> Nicotinamide + Alpha-D-Ribose 1-phosphate + H+ in the cytosol. Purine-nucleoside phosphorylase, encoded by k141_40_14.
- Nicotinate D-ribonucleoside + Phosphate <-> Nicotinate + Alpha-D-Ribose 1-phosphate + H+ in the cytosol. Nucleotide phosphatase, encoded by k141_40_14.
- Beta-Alanine + ATP + (R)-Pantoate -> AMP + (R)-Pantothenate + Diphosphate + H+ in the cytosol. Pantothenate synthase, encoded by k141_20_59.
- D-4'-Phosphopantothenate + CTP + L-Cysteine -> N-((R)-4-Phosphopantothenoyl)-L-cysteine + CMP + Diphosphate + H+ in the cytosol. Phosphopantothenate-cysteine ligase, encoded by k141_36_6.
- ATP + Pyridoxal -> ADP + Pyridoxal 5'-phosphate + H+ in the cytosol. Pyridoxal kinase, encoded by k141_103_150.
- ATP + Riboflavin C17H20N4O6 -> ADP + FMN C17H19N4O9P + H+ in the cytosol. Riboflavin kinase, encoded by k141_4_69.
- ATP + FMN C17H19N4O9P + H+ -> Flavin adenine dinucleotide oxidized + Diphosphate in the cytosol. FMN adenylyltransferase, encoded by k141_4_69.
- 4-(1-D-Ribitylamino)-5-aminouracil + 3,4-dihydroxy-2-butanone 4-phosphate -> 6,7-Dimethyl-8-(1-D-ribityl)lumazine + 2 H2O + Phosphate in the cytosol. Riboflavin synthase, encoded by k141_20_38.
- Fe2+ + Staphyloferrin A <-> Iron bound extracellular staphyloferrin A in the extracellular space. Staphyloferrin A Mediated Iron Acquisition, encoded by k141_98_310.
- Fe2+ + Staphyloferrin B <-> Iron bound extracellular staphyloferrin B in the extracellular space. Staphyloferrin B Mediated Iron Acquisition, encoded by k141_98_310.
- 2 Superoxide anion + 2 H+ -> Hydrogen peroxide + O2 in the cytosol. Superoxide dismutase, encoded by k141_38_107.
- Hydrogen peroxide + Reduced thioredoxin -> 2 H2O + Oxidized thioredoxin in the cytosol. Hydrogen peroxide reductase (thioredoxin) (EC 1.11.1.15, 1.11.1.16), encoded by k141_114_46 or k141_4_344 or k141_57_172 or k141_68_10 or k141_98_120 or (k141_114_46 and k141_46_75) or (k141_114_46 and k141_57_172) or (k141_46_75 and k141_98_120) or (k141_4_344 and k141_57_172) or (k141_114_46 and k141_4_344 and k141_57_172) or (k141_4_344 and k141_4_345 and k141_98_120).
- GcvH N6-(lipoyl)lysine + Glycine + H+ -> CO2 + S-Aminomethyldihydrolipoylprotein (gcvH) in the cytosol. Glycine-cleavage complex, encoded by k141_112_274 and k141_4_56.
- S-Aminomethyldihydrolipoylprotein (gcvH) + 5,6,7,8-Tetrahydrofolate -> Dihydrolipolprotein (gcvH) + 5,10-Methylenetetrahydrofolate + Ammonium in the cytosol. Glycine cleavage complex, encoded by k141_46_99 and k141_4_56.
- Dihydrolipolprotein (gcvH) + Nicotinamide adenine dinucleotide <-> GcvH N6-(lipoyl)lysine + H+ + Nicotinamide adenine dinucleotide - reduced in the cytosol. Glycine-cleavage complex, encoded by k141_23_29 and k141_4_56.

Genes: k141_62_212, k141_4_69, k141_112_274, k141_4_56, k141_46_99, k141_23_29, k141_83_7, k141_57_146, k141_90_72, k141_23_30, k141_4_33, k141_40_14, k141_20_59, k141_36_6, k141_103_150, k141_20_38, k141_98_310, k141_38_107, k141_114_46, k141_4_344, k141_57_172, k141_68_10, k141_98_120, k141_46_75, k141_4_345